Organism: Bos taurus
Category: Metabolic

Summary
A triglyceride (TG, triacylglycerol, TAG, or triacylglyceride) is an ester derived from glycerol and three fatty acids. Triglycerides are the main constituents of body fat in humans and other animals, as well as vegetable fat. They are also present in the blood to enable the bidirectional transference of adipose fat and blood glucose from the liver, and are a major component of human skin oils (Wikipedia). De novo biosynthesis of triglycerides is also known as the phosphatidic acid pathway, and it is mainly associated with the liver and adipose tissue. All membrane-localized enzymes are coloured dark green in the image. First, dihydroxyacetone phosphate (or glycerone phosphate) from glycolysis is used by the cytosolic enzyme glycerol-3-phosphate dehydrogenase [NAD(+)] to synthesize sn-glycerol 3-phosphate. Second, the mitochondrial outer membrane enzyme glycerol-3-phosphate acyltransferase esterifies an acyl-group to the sn-1 position of sn-glycerol 3-phosphate to form 1-acyl-sn-glycerol 3-phosphate (lysophosphatidic acid or LPA). The next three steps are localized to the endoplasmic reticulum membrane. The enzyme 1-acyl-sn-glycerol-3-phosphate acyltransferase converts LPA into phosphatidic acid (1,2-diacyl-sn-glycerol 3-phosphate) by esterifying an acyl-group to the sn-2 position of the glycerol backbone. Next, magnesium-dependent phosphatidate phosphatase catalyzes the conversion of phosphatidic acid into diacylglycerol. Last, the enzyme diacylglycerol O-acyltransferase synthesizes triacylglycerol from diacylglycerol and a fatty acyl-CoA.

Reactions and transport
1. NADH + Dihydroxyacetone phosphate + Hydrogen Ion => NAD + Glycerol 3-phosphate; catalyst: Glycerol-3-phosphate dehydrogenase [NAD(+)], cytoplasmic (GPD1)
2. Linoleoyl-CoA + Glycerol 3-phosphate => Coenzyme A + LPA(18:2(9Z,12Z)/0:0); catalyst: Dihydroxyacetone phosphate acyltransferase (GNPAT)
3. Transport: LPA(18:2(9Z,12Z)/0:0) [Mitochondrial Outer Membrane] => LPA(18:2(9Z,12Z)/0:0) [Endoplasmic Reticulum Membrane]
4. LPA(18:2(9Z,12Z)/0:0) + gamma-Linolenoyl-CoA => Coenzyme A + PA(18:2(9Z,12Z)/18:3(6Z,9Z,12Z)); catalyst: 1-acyl-sn-glycerol-3-phosphate acyltransferase alpha (AGPAT1)
5. PA(18:2(9Z,12Z)/18:3(6Z,9Z,12Z)) + Water => DG(18:2(9Z,12Z)/18:3(6Z,9Z,12Z)/0:0) + Phosphate; catalyst: Lipin 1 (LPIN1)
6. DG(18:2(9Z,12Z)/18:3(6Z,9Z,12Z)/0:0) + Docosadienoyl-CoA => Coenzyme A + TG(18:2(9Z,12Z)/18:3(6Z,9Z,12Z)/22:2(13Z,16Z)); catalyst: Diacylglycerol O-acyltransferase 1 (DGAT1)

Linked pathways
Glycolysis via Dihydroxyacetone phosphate

Proteins
Glycerol-3-phosphate dehydrogenase [NAD(+)], cytoplasmic (GPD1, Q5EA88); Dihydroxyacetone phosphate acyltransferase (GNPAT, A4IF87); Lipin 1 (LPIN1, E1BPE8); Diacylglycerol O-acyltransferase 1 (DGAT1, Q8MK44); 1-acyl-sn-glycerol-3-phosphate acyltransferase alpha (AGPAT1, Q95JH2)

Metabolites
Coenzyme A; DG(18:2(9Z,12Z)/18:3(6Z,9Z,12Z)/0:0); Dihydroxyacetone phosphate; Docosadienoyl-CoA; Glycerol 3-phosphate; Hydrogen Ion; LPA(18:2(9Z,12Z)/0:0); Linoleoyl-CoA; NAD; NADH; PA(18:2(9Z,12Z)/18:3(6Z,9Z,12Z)); Phosphate; TG(18:2(9Z,12Z)/18:3(6Z,9Z,12Z)/22:2(13Z,16Z)); Water; gamma-Linolenoyl-CoA

Pathway: De Novo Triacylglycerol Biosynthesis TG(18:2(9Z,12Z)/18:3(6Z,9Z,12Z)/22:2(13Z,16Z)) (SMP0075414, PW076430)